# Pentose and glucuronate interconversions - Burkholderia sp. FERM BP-3421
KEGG pathway burf00040
Organism: Burkholderia sp. FERM BP-3421 (Prokaryotes > Bacteria > Betaproteobacteria > Burkholderia)
Genes are placed on KEGG's reference pathway by orthology. The organism may not use every step.
Only part of this genome's gene assignments is listed here.
Class: Metabolism > Carbohydrate metabolism

Reactions:
* D-Xylulose <=> D-Xylulose 5-phosphate. ATP + D-Xylulose <=> ADP + D-Xylulose 5-phosphate (R01639, EC 2.7.1.17). Catalysed by xylulokinase: xylB (Bsp3421_005285).
* D-Ribulose 5-phosphate <=> D-Xylulose 5-phosphate (R01529, EC 5.1.3.1). Catalysed by ribulose-phosphate 3-epimerase: rpe (Bsp3421_006433).
